Riboflavin metabolism in Corynebacterium diphtheriae (strain CDCE 8392)
Subsystem of Path2Models BMID000000140906, a genome-scale metabolic model of Corynebacterium diphtheriae (strain CDCE 8392). It holds 12 reactions and 11 genes.
The model assigns no subsystems; reactions are grouped by the KEGG pathway of their KEGG reaction, so a group may be only a fragment of its pathway. Arrows are two-way because the pipeline did not curate directions.

1. ATP:FMN adenylyltransferase, EC 2.7.7.2
   H(+) + ATP + flavin mononucleotide ⇌ diphosphate(3-) + FAD  (intracellular)
   Genes: CDCE8392_1389 or MetaCyc_GHJP_1425_MONOMER
   KEGG R00161

2. GTP 7,8-8,9-dihydrolase (diphosphate-forming), EC 3.5.4.25
   3 H2O + GTP ⇌ 2 H(+) + diphosphate(3-) + formate + 2,5-diamino-4-hydroxy-6-(5-phosphonatoribosylamino)pyrimidine(3-)  (intracellular)
   Genes: CDCE8392_1220 or MetaCyc_GHJP_1251_MONOMER
   KEGG R00425

3. 2,5-Diamino-6-hydroxy-4-(5-phosphoribosylamino)-pyrimidine 2-aminohydrolase, EC 3.5.4.26
   H(+) + H2O + 2,5-diamino-4-hydroxy-6-(5-phosphonatoribosylamino)pyrimidine(3-) ⇌ NH4(+) + 5-amino-6-(5-phospho-D-ribosylamino)uracil  (intracellular)
   Genes: CDCE8392_1222 or MetaCyc_GHJP_1253_MONOMER
   KEGG R03459

4. 5-amino-6-(5-phosphoribitylamino)uracil:NADP+ 1'-oxidoreductase, EC 1.1.1.193
   H(+) + 5-amino-6-(5-phospho-D-ribosylamino)uracil + NADPH ⇌ 5-amino-6-(5-phospho-D-ribitylamino)uracil + NADP(+)  (intracellular)
   Genes: CDCE8392_1222 or MetaCyc_GHJP_1253_MONOMER
   KEGG R03458

5. R07280, EC 3.1.3.-
   5-amino-6-(D-ribitylamino)uracil + phosphate ⇌ 5-amino-6-(5-phospho-D-ribitylamino)uracil + H2O  (intracellular)
   KEGG R07280

6. FMNH2:NADP+ oxidoreductase, EC 1.5.1.-, 1.5.1.29, 1.5.1.38, 1.5.1.39
   2 H(+) + flavin mononucleotide + NADPH ⇌ FMNH2 + NADP(+)  (intracellular)
   Genes: CDCE8392_1355
   KEGG R05706

7. FMNH2:NAD+ oxidoreductase, EC 1.5.1.-, 1.5.1.29, 1.5.1.39, 1.5.1.41, 1.5.1.42
   2 H(+) + NADH(2-) + flavin mononucleotide ⇌ FMNH2 + NAD(+)  (intracellular)
   Genes: CDCE8392_1355
   KEGG R05705

8. D-ribulose 5-phosphate formate-lyase (L-3,4-dihydroxybutan-2-one 4-phosphate-forming), EC 4.1.99.12
   H(+) + 1-deoxy-L-glycero-tetrulose 4-phosphate + formate ⇌ D-ribulose 5-phosphate(2-)  (intracellular)
   Genes: CDCE8392_1220 or MetaCyc_GHJP_1251_MONOMER
   KEGG R07281

9. ATP:riboflavin 5'-phosphotransferase, EC 2.7.1.26
   H(+) + flavin mononucleotide + ADP ⇌ riboflavin + ATP  (intracellular)
   Genes: CDCE8392_1389 or MetaCyc_GHJP_1425_MONOMER
   KEGG R00549

10. 6,7-Dimethyl-8-(1-D-ribityl)lumazine:6,7-dimethyl-8-(1-D-ribityl)lumazine 2,3-butanediyltransferase, EC 2.5.1.9
   H(+) + riboflavin + 5-amino-6-(D-ribitylamino)uracil ⇌ H(+) + 2 6,7-dimethyl-8-(1-D-ribityl)lumazine  (intracellular)
   Genes: CDCE8392_1221 or MetaCyc_GHJP_1252_MONOMER
   KEGG R00066

11. 5-amino-6-(D-ribitylamino)uracil butanedionetransferase, EC 2.5.1.78, 2.5.1.9
   H(+) + 6,7-dimethyl-8-(1-D-ribityl)lumazine + 2 H2O + phosphate ⇌ H(+) + 1-deoxy-L-glycero-tetrulose 4-phosphate + 5-amino-6-(D-ribitylamino)uracil  (intracellular)
   Genes: CDCE8392_1219 or MetaCyc_GHJP_1250_MONOMER
   KEGG R04457

12. CTP:riboflavin 5'-phosphotransferase, EC 2.7.1.161
   H(+) + CDP + flavin mononucleotide ⇌ riboflavin + CTP(3-)  (intracellular)
   Genes: CDCE8392_1389
   KEGG R08574

Genes: CDCE8392_1220, MetaCyc_GHJP_1251_MONOMER, CDCE8392_1389, MetaCyc_GHJP_1425_MONOMER, CDCE8392_1222, MetaCyc_GHJP_1253_MONOMER, CDCE8392_1219, MetaCyc_GHJP_1250_MONOMER, CDCE8392_1221, MetaCyc_GHJP_1252_MONOMER, CDCE8392_1355